One subsystem of iCN718 strain model 470.1579, a genome-scale metabolic model of Acinetobacter baumannii strain 470.1579: 5 reactions and 8 genes.

reaction | equation | compartment | EC | gene rule | PMID
Alanyl aminopeptidase (cys-gly) | Cys Gly C5H10N2O3S + H2O => L-Cysteine + Glycine | cytosol | 3.4.11.1, 3.4.11.2, 3.4.11.23 | ABAYE3540 or ABAYE1469 or ABAYE1209 | -
Gamma-glutamylcysteine synthetase | ATP C10H12N5O13P3 + L-Cysteine + L-Glutamate <=> ADP C10H12N5O10P2 + Gamma-L-Glutamyl-L-cysteine + H+ + Phosphate | cytosol | 6.3.2.2 | ABAYE0116 | -
Glutathione synthetase | ATP C10H12N5O13P3 + Gamma-L-Glutamyl-L-cysteine + Glycine <=> ADP C10H12N5O10P2 + Reduced glutathione + H+ + Phosphate | cytosol | 6.3.2.3 | ABAYE0147 | -
Glutathione peridoxase | 2 Reduced glutathione + Hydrogen peroxide <=> Oxidized glutathione + 2 H2O | cytosol | 1.11.1.9 | ABAYE2184 or ABAYE3713 | -
Glutathione hydralase (periplasmic) | Reduced glutathione + H2O => Cys Gly C5H10N2O3S + L-Glutamate | cytosol | 3.4.19, 3.4.19.13 | ABAYE2905 | -

Subsystem: Glutathione metabolism